One subsystem of 1432_or_mb1_mdr_rdr_dp_mb2_lib_bz_fix (JorgeAEP/JorgeEspejel_MasterThesis), a genome-scale metabolic model of an organism or community that the file does not name: 5 reactions and 15 genes.
The model file names no subsystems; reactions are grouped by the subsystem or pathway that their identifiers have in BiGG, VMH, KEGG or MetaCyc, so a group may be only a fragment of its pathway.

- Aminoacetone + H2O + O2 → Hydrogen peroxide + Methylglyoxal + Ammonium in the cytosol. Aminoacetone:oxygen oxidoreductase(deaminating)(flavin-containing) (EC 1.4.3.21, 1.4.3.4, 1.4.3.6), no gene assigned. Rhea 28186, 28187; KEGG R02529; MetaNetX MNXR95149.
- H+ + Methylglyoxal + NADPH → Acetol cytosol + NADP+ in the cytosol. Aldose reductase (methylglyoxal) (EC 1.1.1.-), encoded by KOCFGI_00403 or KOCFGI_00636 or KOCFGI_01538 or KOCFGI_01725 or KOCFGI_03066 or KOCFGI_04043 or KOCFGI_05308 or KOCFGI_05407 or KOCFGI_05607. Rhea 27986, 27987; KEGG R02528; MetaNetX MNXR95788.
- H+ + Methylglyoxal + NADH → D-Lactaldehyde + NAD+ in the cytosol. D-Lactaldehyde:NAD+ 1-oxidoreductase (EC 1.1.1.78, 1.1.1.79), encoded by KOCFGI_04299 or KOCFGI_04312. Rhea 24528, 24529; KEGG R02527; MetaNetX MNXR101008.
- H2O + (R)-S-Lactoylglutathione → Reduced glutathione + H+ + D-Lactate in the cytosol. Hydroxyacylglutathione hydrolase (EC 3.1.2.6), encoded by KOCFGI_02875 or KOCFGI_04596. Rhea 25245, 25246; KEGG R01736; MetaNetX MNXR100353.
- Dihydroxyacetone phosphate → Methylglyoxal + Phosphate in the cytosol. Methylglyoxal synthase (EC 4.2.3.3), encoded by KOCFGI_03338 or KOCFGI_05076 (can also be spontaneous). Rhea 17937, 17938; KEGG R01016; MetaNetX MNXR101551.

Genes: KOCFGI_00403, KOCFGI_00636, KOCFGI_01538, KOCFGI_01725, KOCFGI_03066, KOCFGI_04043, KOCFGI_05308, KOCFGI_05407, KOCFGI_05607, KOCFGI_02875, KOCFGI_04596, KOCFGI_04299, KOCFGI_04312, KOCFGI_03338, KOCFGI_05076

Subsystem: Methylglyoxal Metabolism